One subsystem of 490.6 (emmamglass/PATHGENN), a genome-scale metabolic model of Neisseria sicca: 20 reactions and 25 genes.
The model file names no subsystems; reactions are grouped by the subsystem or pathway that their identifiers have in BiGG, VMH, KEGG or MetaCyc, so a group may be only a fragment of its pathway.
Identifiers like nsi:A6J88_02555 are KEGG genes, often of other species, which seem to stand in for this genome's matching genes.

reaction | equation | compartment | EC | gene rule | PMID
sedoheptulose 7-phosphate isomerase | Sedoheptulose7-phosphate <-> D-Glycero-D-manno-heptose7-phosphate | cytosol | 5.3.1.28 | nsi:A6J88_02555 | -
D-glycero-D-manno-heptose 7-phosphate kinase | ATP + D-Glycero-D-manno-heptose7-phosphate <-> D-Glycero-D-manno-heptose1-7-bisphosphate + ADP + H+ | cytosol | 2.7.1.167 | nsi:A6J88_07825 | -
D-Glycero-Beta-D-Manno-Heptose 1,7-Bisphosphate 7-Phosphohydrolase | H2O + D-Glycero-D-manno-heptose1-7-bisphosphate <-> D-Glycero-D-manno-heptose1-phosphate + Phosphate | cytosol | 3.1.3.82 | nsi:A6J88_06040 | -
D-glycero-D-manno-hepose 1-phosphate adenyltransferase | ATP + D-Glycero-D-manno-heptose1-phosphate -> ADP-D-glycero-D-manno-heptose + PPi | cytosol | 2.7.7.70 | nsi:A6J88_05040 | -
ADP-D-glycero-D-manno-heptose 6-epimerase | ADP-D-glycero-D-manno-heptose <-> ADP-L-glycero-D-manno-heptose | cytosol | 5.1.3.20 | nsi:A6J88_07830 | -
D-glycero-alpha-D-manno-heptose 7-phosphate aldose-ketose-isomerase | Sedoheptulose7-phosphate <-> (5R)-5-[(1R)-1-hydroxy-2-(phosphonatooxy)ethyl]-alpha-D-lyxopyranose | cytosol | 5.3.1.28 | nsi:A6J88_02555 | -
D-Glycero-Alpha-D-Manno-Heptose 1,7-Bisphosphate 7-Phosphohydrolase | (5R)-5-[(1R)-1-hydroxy-2-(phosphonatooxy)ethyl]-1-O-phosphonato-alpha-D-lyxopyranose + H2O <-> 1-O-phosphonato-D-glycero-alpha-D-manno-heptopyranose + Phosphate | cytosol | 3.1.3.83 | nsi:A6J88_06040 | -
2-Dehydro-3-deoxy-D-octonate-8-phosphate | H2O + Phosphoenolpyruvate + D-Arabinose5-phosphate -> Phosphate + 3-Deoxy-D-manno-octulosonate8-phosphate | cytosol | 2.5.1.55, 4.1.2.16 | nsi:A6J88_00580 | -
3-Deoxy-Manno-Octulosonate-8-Phosphatase | 3-Deoxy-D-manno-octulosonate8-phosphate + H2O -> KDO + Phosphate | cytosol | 3.1.3.45 | nsi:A6J88_01635 | -
CTP:3-deoxy-D-manno-octulosonate cytidylyltransferase | CTP + KDO -> CMP-KDO + PPi + H+ | cytosol | 2.7.7.38 | nsi:A6J88_07805 or lyj:FKV23_08795 | -
Cmp-3-Deoxy-D-Manno-Oct-2-Ulosonate:(Kdo)-Lipid Iva 3-Deoxy-D-Manno-Oct-2-Ulosonate Transferase | CMP-KDO + KDO-lipid IV(A) <-> kdo2-lipid iva + CMP + H+ | cytosol | 2.4.99.13 | nsi:A6J88_05695 or hhl:Halha_2401 or hor:Hore_18890 | -
LAUROYLACYLTRAN-RXN | kdo2-lipid iva + Dodecanoyl-ACP <-> Lauroyl-KDO2-lipid IV(A) + ACP | cytosol | 2.3.1.-, 2.3.1.241 | nsi:A6J88_05005 or nsi:A6J88_05945 | -
Endotoxin Synthesis (myristoyl transferase) | kdo2-lipid a + ACP <-> Lauroyl-KDO2-lipid IV(A) + Myristoyl-ACP | cytosol | 2.3.1.- | btrh:F543_17070 | -
(3R)-3-Hydroxymyristoyl-[Acyl-Carrier Protein]:Udp-3-O-[(3R)-3-Hydroxymyristoyl]-Alpha-D-Glucosamine N-Acetyltransferase | UDP-2,3-bis(3-hydroxytetradecanoyl)glucosamine + ACP <-> HMA + UDP-3-O-(beta-hydroxymyristoyl)-D-glucosamine | cytosol | 2.3.1.191 | nsi:A6J88_02630 | -
LpxC deacetylase | UDP-3-O-(beta-hydroxymyristoyl)-N-acetylglucosamine + H2O <-> Acetate + UDP-3-O-(beta-hydroxymyristoyl)-D-glucosamine | cytosol | 3.5.1.108 | nsi:A6J88_03150 or bhp:BHAMNSH16_10135 | -
(R)-3-Hydroxytetradecanoly-[Acyl-Carrier-Protein]:Udp-N-Acetyl-Glucosamine 3-O-(3-Hydroxytetradecanoyl)Transferase | UDP-N-acetylglucosamine + H+ + HMA <-> UDP-3-O-(beta-hydroxymyristoyl)-N-acetylglucosamine + ACP | cytosol | 2.3.1.129 | parr:EOJ32_10105 or nsi:A6J88_02620 | -
Cmp-3-Deoxy-D-Manno-Oct-2-Ulosonate:Lipid Iva 3-Deoxy-D-Manno-Oct-2-Ulosonate Transferase | CMP-KDO + Lipid IV(A) <-> KDO-lipid IV(A) + CMP + H+ | cytosol | 2.4.99.12 | nsi:A6J88_05695 or hhl:Halha_2401 or hor:Hore_18890 | -
Udp-2,3-Diacylglucosamine Pyrophosphatase | H2O + UDP-2,3-bis(3-hydroxytetradecanoyl)glucosamine -> 2 H+ + UMP + Lipid X | cytosol | 3.6.1.54 | nsi:A6J88_01020 | -
Udp-2,3-Bis(3-Hydroxytetradecanoyl)Glucosamine:2,3-Bis-(3-Hydroxytetradecanoyl)-Alpha-D-Glucosaminyl-1-Phosphate 2,3-Bis(3-Hydroxytetradecanoyl)-Glucosaminyltransferase | Lipid X + UDP-2,3-bis(3-hydroxytetradecanoyl)glucosamine <-> Lipid A disaccharide + UDP | cytosol | 2.4.1.182 | nsi:A6J88_02185 | -
Lipid-A 4'-Kinase | Lipid A disaccharide + ATP <-> Lipid IV(A) + ADP + H+ | cytosol | 2.7.1.130 | vei:Veis_4893 or paeu:BN889_03330 or nsi:A6J88_07790 | -

Subsystem: Lipopolysaccharide biosynthesis